gapfilled_cpd00034_c0 (C-CoMP-STC/GEM-mit1002): Pyruvate metabolism
Organism: an organism or community that the file does not name
13 reactions and 16 genes.
The model file names no subsystems; reactions are grouped by the subsystem or pathway that their identifiers have in BiGG, VMH, KEGG or MetaCyc, so a group may be only a fragment of its pathway.

1. phosphate:oxaloacetate carboxy-lyase (adding phosphate;phosphoenolpyruvate-forming), EC 4.1.1.31
   Phosphate + Oxaloacetate + H+ <=> H2O + CO2 + Phosphoenolpyruvate  (cytosol)
   Genes: 3379

2. (S)-lactaldehyde:NAD+ oxidoreductase, EC 1.2.1.-, 1.2.1.21, 1.2.1.22
   H2O + NAD + L-Lactaldehyde <=> NADH + 2 H+ + L-Lactate  (cytosol)
   Genes: 3191

3. (S)-Lactate:ferricytochrome-c 2-oxidoreductase, EC 1.1.2.3
   2 Cytochrome c3+ + L-Lactate <=> Pyruvate + 2 H+ + 2 Cytochrome c2+  (cytosol)
   Genes: 3189 or 3602 or 3221

4. ATP:pyruvate,water phosphotransferase, EC 2.7.9.2
   H2O + ATP + Pyruvate => Phosphate + AMP + Phosphoenolpyruvate + 3 H+  (cytosol)
   Genes: 1741

5. (R)-Lactate:NAD+ oxidoreductase, EC 1.1.1.28
   NAD + D-Lactate <=> NADH + Pyruvate + H+  (cytosol)
   Genes: 3222 or 1895 or 2582

6. Acetyl-CoA:formate C-acetyltransferase, EC 2.3.1.54
   Acetyl-CoA + Formate <=> CoA + Pyruvate  (cytosol)

7. lactate racemase, EC 5.1.2.1
   L-Lactate <=> D-Lactate  (cytosol)

8. Acetyl phosphate phosphohydrolase, EC 3.6.1.7
   H2O + Acetylphosphate => Phosphate + Acetate + H+  (cytosol)
   Genes: 272

9. (R)-S-Lactoylglutathione hydrolase, EC 3.1.2.6
   H2O + (R)-S-Lactoylglutathione => GSH + H+ + D-Lactate  (cytosol)
   Genes: 2409

10. (R)-S-Lactoylglutathione methylglyoxal-lyase (isomerizing), EC 4.4.1.5
   (R)-S-Lactoylglutathione <=> GSH + 2-Oxopropanal  (cytosol)
   Genes: 1210 or 2828

11. acetyl-CoA:glyoxylate C-acetyltransferase (thioester-hydrolysing, carboxymethyl-forming), EC 2.3.3.9, 4.1.3.2
   H2O + Acetyl-CoA + Glyoxalate => CoA + H+ + L-Malate  (cytosol)
   Genes: 2735

12. (S)-malate:NAD+ oxidoreductase (decarboxylating), EC 1.1.1.38, 1.1.1.39
   NAD + L-Malate => NADH + CO2 + Pyruvate  (cytosol)
   Genes: 439

13. (S)-Malate:NADP+ oxidoreductase(oxaloacetate-decarboxylating), EC 1.1.1.40
   NADP + L-Malate => NADPH + CO2 + Pyruvate  (cytosol)
   Genes: 3548